PC (cumbof/muODE): phosphopantothenate biosynthesis I
Organism: an organism or community that the file does not name
3 reactions and 2 genes.

reaction | equation | compartment | EC | gene rule | PMID
2-dehydropantoate formaldehyde-lyase (3-methyl-2-oxobutanoate-forming) | 3-Methyl-2-oxobutanoate + Formaldehyde → 2-Dehydropantoate | cytosol | 2.1.2.11 | CP102288_1_792 | -
5,10-Methylenetetrahydrofolate:3-methyl-2-oxobutanoate hydroxymethyltransferase | H2O + 5-10-Methylenetetrahydrofolate + 3-Methyl-2-oxobutanoate ⇌ Tetrahydrofolate + 2-Dehydropantoate | cytosol | 2.1.2.11 | CP102288_1_792 | -
(R)-Pantoate:beta-alanine ligase (AMP-forming) | ATP + beta-Alanine + Pantoate → 2 H+ + AMP + PPi + PAN | cytosol | 6.3.2.1 | CP102288_1_582 | -

Genes: CP102288_1_792, CP102288_1_582